Heavy Metal Tolerance in an organism or community that the file does not name
Subsystem of SRR9206171.asm1 (Gibbons-Lab/2021_microbiome_course_data), a genome-scale metabolic model of an organism or community that the file does not name. It holds 4 reactions and 2 genes.
The model file names no subsystems; reactions are grouped by the subsystem or pathway that their identifiers have in BiGG, VMH, KEGG or MetaCyc, so a group may be only a fragment of its pathway.

- Cadmium [cytosol] + H+ [periplasm] => Cadmium [extracellular space] + H+ [cytosol]. Cadmium  Cd2  transport out via proton antiport  cytosolexternal, encoded by k141_47_54.
- Cadmium [periplasm] + H+ [periplasm] => Cadmium [extracellular space] + H+ [cytosol]. Cadmium  Cd2  transport out via proton antiport  periplasmexternal, encoded by k141_47_54.
- H+ [periplasm] + Zinc [cytosol] => H+ [cytosol] + Zinc [extracellular space]. Zinc  Zn2  transport out via proton antiport  cytosolexternal, encoded by k141_47_54 or k141_67_4.
- H+ [periplasm] + Zinc [periplasm] => H+ [cytosol] + Zinc [extracellular space]. Zinc  Zn2  transport out via proton antiport  periplasmexternal, encoded by k141_47_54 or k141_67_4.